Path2Models BMID000000140880: Citrate cycle (TCA cycle)
Organism: Pelobacter propionicus (strain DSM 2379)
26 reactions and 56 genes.
The model assigns no subsystems; reactions are grouped by the KEGG pathway of their KEGG reaction, so a group may be only a fragment of its pathway. Arrows are two-way because the pipeline did not curate directions.

1. oxalosuccinate carboxy-lyase (2-oxoglutarate-forming) (MNXR5404_i), EC 1.1.1.41, 1.1.1.42, 4.1.1.-
   H(+) + oxalatosuccinate(3-) ⇌ CO(2) + 2-oxoglutarate  (intracellular)
   Genes: Ppro_0452 or MetaCyc_GHL0_456_MONOMER
   KEGG R00268

2. 2-oxoglutarate:ferredoxin oxidoreductase (decarboxylating) (MNXR3972_i), EC 1.2.7.3
   2 H(+) + CO(2) + 2 reduced ferredoxin + succinyl-CoA(5-) ⇌ CoA + 2 oxidized ferredoxin + 2-oxoglutarate  (intracellular)
   Genes: Ppro_0548 or Ppro_0549 or Ppro_2323 or Ppro_2324 or Ppro_2325 or Ppro_2326 or Ppro_1030
   KEGG R01197

3. Isocitrate:NAD+ oxidoreductase (decarboxylating) (MNXR31728_i), EC 1.1.1.286, 1.1.1.41
   NAD(+) + isocitrate(3-) ⇌ NADH(2-) + CO(2) + 2-oxoglutarate  (intracellular)
   Genes: Ppro_0452
   KEGG R00709

4. R00621 (MNXR59171_i), EC 1.2.4.2
   2 H(+) + 2-oxoglutarate + Thiamine diphosphate ⇌ CO(2) + 3-Carboxy-1-hydroxypropyl-ThPP  (intracellular)
   Genes: Ppro_0548 or Ppro_0549 or Ppro_1030 or Ppro_2323 or Ppro_2324 or Ppro_2325 or Ppro_2326
   KEGG R00621

5. R03316 (MNXR59473_i), EC 1.2.4.2
   [Dihydrolipoyllysine-residue succinyltransferase] S-succinyldihydrolipoyllysine + Thiamine diphosphate ⇌ 3-Carboxy-1-hydroxypropyl-ThPP + Enzyme N6-(lipoyl)lysine  (intracellular)
   Genes: Ppro_0548 or Ppro_0549 or Ppro_1030 or Ppro_2323 or Ppro_2324 or Ppro_2325 or Ppro_2326
   KEGG R03316

6. R03270 (MNXR59470_i), EC 1.2.4.1
   H(+) + [Dihydrolipoyllysine-residue acetyltransferase] S-acetyldihydrolipoyllysine + Thiamine diphosphate ⇌ 2-Hydroxyethyl-ThPP + Enzyme N6-(lipoyl)lysine  (intracellular)
   Genes: Ppro_1024 or Ppro_1025 or Ppro_1027 or Ppro_1028 or Ppro_1026 or Ppro_1030 or Ppro_0319 or Ppro_0322 or Ppro_0323 or Ppro_0324 or Ppro_0325 or Ppro_0470 or Ppro_0471 or Ppro_0472
   KEGG R03270

7. pyruvate:thiamin diphosphate acetaldehydetransferase (decarboxylating) (MNXR59103_i), EC 1.2.4.1, 2.2.1.6, 4.1.1.1
   H(+) + H(+) + pyruvate + Thiamine diphosphate ⇌ CO(2) + 2-Hydroxyethyl-ThPP  (intracellular)
   Genes: Ppro_1024 or Ppro_1025 or Ppro_1027 or Ppro_1028 or Ppro_2556 or Ppro_2557 or Ppro_2558 or Ppro_1026 or Ppro_1030 or Ppro_0319 or Ppro_0322 or Ppro_0323 or Ppro_0324 or Ppro_0325 or Ppro_0470 or Ppro_0471 or Ppro_0472 or MetaCyc_GHL0_1035_MONOMER or MetaCyc_GHL0_1038_MONOMER
   KEGG R00014

8. ATP:oxaloacetate carboxy-lyase (transphosphorylating;phosphoenolpyruvate-forming) (MNXR4383_i), EC 4.1.1.49
   CO(2) + ADP + phosphoenolpyruvate ⇌ ATP + oxaloacetate  (intracellular)
   Genes: Ppro_3603 or Ppro_2974 or MetaCyc_GHL0_3662_MONOMER
   KEGG R00341

9. acetyl-CoA:oxaloacetate C-acetyltransferase (thioester-hydrolysing) (MNXR1298_i), EC 2.3.3.1, 2.3.3.3, 4.1.3.7
   H2O + acetyl-CoA(4-) + oxaloacetate ⇌ H(+) + CoA + citrate  (intracellular)
   Genes: Ppro_1134 or Ppro_1084 or Ppro_1085 or Ppro_1087 or MetaCyc_GHL0_1146_MONOMER
   KEGG R00351

10. citrate hydro-lyase (cis-aconitate-forming) (MNXR443_i), EC 4.2.1.3, 4.2.1.4
   H2O + cis-aconitate(3-) ⇌ citrate  (intracellular)
   Genes: Ppro_1692 or MetaCyc_GHL0_1723_MONOMER
   KEGG R01325

11. acetyl-CoA:oxaloacetate C-acetyltransferase [(pro-S)-carboxymethyl-forming, ADP-phosphorylating] (MNXR389_i), EC 2.3.3.8, 4.1.3.6
   CoA + citrate + ATP ⇌ acetyl-CoA(4-) + oxaloacetate + ADP + phosphate  (intracellular)
   Genes: Ppro_1134 or Ppro_1084 or Ppro_1085 or Ppro_1087
   KEGG R00352

12. acetyl-CoA:enzyme N6-(dihydrolipoyl)lysine S-acetyltransferase (MNXR15075_i), EC 2.3.1.12
   dihydrolipoylprotein + acetyl-CoA(4-) ⇌ CoA + [Dihydrolipoyllysine-residue acetyltransferase] S-acetyldihydrolipoyllysine  (intracellular)
   Genes: Ppro_1026 or Ppro_1024 or Ppro_1025 or Ppro_1027 or Ppro_1028 or Ppro_1030 or Ppro_0319 or Ppro_0322 or Ppro_0323 or Ppro_0324 or Ppro_0325 or Ppro_0470 or Ppro_0471 or Ppro_0472
   KEGG R02569

13. pyruvate:ferredoxin 2-oxidoreductase (CoA-acetylating) (MNXR56605_i), EC 1.2.7.-, 1.2.7.1
   H(+) + CO(2) + reduced ferredoxin + acetyl-CoA(4-) ⇌ CoA + oxidized ferredoxin + pyruvate  (intracellular)
   Genes: Ppro_0319 or Ppro_0322 or Ppro_0323 or Ppro_0324 or Ppro_0325 or Ppro_0470 or Ppro_0471 or Ppro_0472 or Ppro_1024 or Ppro_1025 or Ppro_1026 or Ppro_1027 or Ppro_1028 or Ppro_1030 or Ppro_0298 or MetaCyc_GHL0_324_MONOMER or MetaCyc_GHL0_325_MONOMER or MetaCyc_GHL0_475_MONOMER or MetaCyc_GHL0_476_MONOMER or MetaCyc_GHL0_552_MONOMER or MetaCyc_GHL0_2361_MONOMER
   KEGG R01196

14. Pyruvate:carbon-dioxide ligase (ADP-forming) (MNXR4112_i), EC 6.4.1.1
   pyruvate + ATP + bicarbonate ⇌ H(+) + oxaloacetate + ADP + phosphate  (intracellular)
   Genes: Ppro_1336 or Ppro_0033 or Ppro_3084 or MetaCyc_GHL0_1360_MONOMER
   KEGG R00344

15. (S)-malate:NAD+ oxidoreductase (MNXR3464_i), EC 1.1.1.299, 1.1.1.37, 1.1.1.38
   H(+) + NADH(2-) + oxaloacetate ⇌ NAD(+) + (S)-malate  (intracellular)
   Genes: Ppro_2327
   KEGG R00342

16. (S)-malate hydro-lyase (fumarate-forming) (MNXR2338_i), EC 4.2.1.2
   H2O + fumarate(2-) ⇌ (S)-malate  (intracellular)
   Genes: Ppro_0749 or MetaCyc_GHL0_759_MONOMER
   KEGG R01082

17. enzyme N6-(dihydrolipoyl)lysine:NAD+ oxidoreductase (MNXR60456_i), EC 1.8.1.4
   H(+) + NADH(2-) + Enzyme N6-(lipoyl)lysine ⇌ dihydrolipoylprotein + NAD(+)  (intracellular)
   Genes: Ppro_1030 or Ppro_0548 or Ppro_0549 or Ppro_2323 or Ppro_2324 or Ppro_2325 or Ppro_2326 or Ppro_1024 or Ppro_1025 or Ppro_1026 or Ppro_1027 or Ppro_1028 or Ppro_0319 or Ppro_0322 or Ppro_0323 or Ppro_0324 or Ppro_0325 or Ppro_0470 or Ppro_0471 or Ppro_0472
   KEGG R07618

18. succinyl-CoA:enzyme N6-(dihydrolipoyl)lysine S-succinyltransferase (MNXR15076_i), EC 2.3.1.61
   dihydrolipoylprotein + succinyl-CoA(5-) ⇌ CoA + [Dihydrolipoyllysine-residue succinyltransferase] S-succinyldihydrolipoyllysine  (intracellular)
   Genes: Ppro_0548 or Ppro_0549 or Ppro_1030 or Ppro_2323 or Ppro_2324 or Ppro_2325 or Ppro_2326
   KEGG R02570

19. GTP:oxaloacetate carboxy-lyase (adding GTP;phosphoenolpyruvate-forming) (MNXR55831_i), EC 4.1.1.32
   H(+) + oxaloacetate + GTP ⇌ CO(2) + GDP(2-) + phosphoenolpyruvate  (intracellular)
   Genes: Ppro_2974 or Ppro_3603
   KEGG R00431

20. ITP:oxaloacetate carboxy-lyase (adding ITP; phosphoenolpyruvate-forming) (MNXR57656_i), EC 4.1.1.32, 4.1.1.49
   H(+) + CO(2) + phosphoenolpyruvate + IDP ⇌ ITP(3-) + oxaloacetate  (intracellular)
   Genes: Ppro_2974 or Ppro_3603
   KEGG R00726

21. Succinate:CoA ligase (IDP-forming) (MNXR59181_i), EC 6.2.1.4
   H(+) + phosphate + IDP + succinyl-CoA(5-) ⇌ CoA + succinate(2-) + ITP(3-)  (intracellular)
   Genes: Ppro_1715 or Ppro_1716
   KEGG R00727

22. Succinate:CoA ligase (ADP-forming) (MNXR4958_i), EC 6.2.1.4, 6.2.1.5
   ADP + phosphate + succinyl-CoA(5-) ⇌ CoA + succinate(2-) + ATP  (intracellular)
   Genes: Ppro_1715 or Ppro_1716
   KEGG R00405

23. Succinate:CoA ligase (GDP-forming) (MNXR55927_i), EC 6.2.1.4
   H(+) + CoA + succinate(2-) + GTP ⇌ GDP(2-) + phosphate + succinyl-CoA(5-)  (intracellular)
   Genes: Ppro_1715 or Ppro_1716
   KEGG R00432

24. Succinate:ubiquinone oxidoreductase (MNXR35686_i), EC 1.3.5.1
   succinate(2-) + Ubiquinone ⇌ Ubiquinol + fumarate(2-)  (intracellular)
   Genes: Ppro_2481 or Ppro_2482 or Ppro_2483
   KEGG R02164

25. Isocitrate:NADP+ oxidoreductase (MNXR35657_i), EC 1.1.1.42
   H(+) + oxalatosuccinate(3-) + NADPH ⇌ NADP(+) + isocitrate(3-)  (intracellular)
   Genes: Ppro_0452
   KEGG R01899

26. isocitrate hydro-lyase (cis-aconitate-forming) (MNXR30609_i), EC 4.2.1.3
   H2O + cis-aconitate(3-) ⇌ isocitrate(3-)  (intracellular)
   Genes: Ppro_1692
   KEGG R01900